One subsystem of blankName (saracardoso/Metabolic_Models), a genome-scale metabolic model of Homo sapiens: 84 reactions and 69 genes.

- dolichyl-phosphate-D-mannose + G00006 -> dolichyl-phosphate + G10595 + H+ in the endoplasmic reticulum. MAR07274 (EC 2.4.1.258), encoded by ALG3.
- dolichyl-phosphate + H2O -> dolichol + Pi in the endoplasmic reticulum. MAR07261 (EC 2.4.1.256), encoded by ALG10.
- dolichol [endoplasmic reticulum] -> dolichol [cytosol]. Dolichol Diffusion, Human (Uterus) (EC 3.6.1.43), no gene assigned. Closed in the default model.
- CTP + dolichol -> CDP + dolichyl-phosphate + H+ in the cytosol. MAR07263 (EC 2.7.1.108), encoded by DOLK.
- dolichyl-phosphate + UDP-N-acetylglucosamine -> N-acetyl-D-glucosaminyldiphosphodolichol + UMP in the cytosol. MAR07264 (EC 2.7.8.15), encoded by DPAGT1.
- N-acetyl-D-glucosaminyldiphosphodolichol + UDP-N-acetylglucosamine -> H+ + N,N-chitobiosyldiphosphodolichol + UDP in the cytosol. MAR07265 (EC 2.4.1.141), encoded by ALG13 or ALG14.
- GDP-mannose + N,N-chitobiosyldiphosphodolichol -> beta-D-mannosyldiacetylchitobiosyldiphosphodolichol + GDP + H+ in the cytosol. MAR07266 (EC 2.4.1.142), encoded by ALG1.
- beta-D-mannosyldiacetylchitobiosyldiphosphodolichol + GDP-mannose -> alpha-D-mannosyl-beta-D-mannosyl-diacetylchitobiosyldiphosphodolichol + GDP + H+ in the cytosol. MAR07267 (EC 2.4.1.132), encoded by ALG2.
- alpha-D-mannosyl-beta-D-mannosyl-diacetylchitobiosyldiphosphodolichol + GDP-mannose -> G00005 + GDP + H+ in the cytosol. MAR07268 (EC 2.4.1.257), encoded by ALG2.
- G00005 + GDP-mannose -> G10526 + GDP + H+ in the cytosol. MAR07269 (EC 2.4.1.131), encoded by ALG11.
- G10526 + GDP-mannose -> G00006 + GDP + H+ in the cytosol. MAR07270 (EC 2.4.1.131), encoded by ALG11.
- dolichyl-phosphate + GDP-mannose -> dolichyl-phosphate-D-mannose + GDP in the cytosol. MAR07271 (EC 2.4.1.83), encoded by (DPM1 and DPM2 and DPM3) or ALG12.
- dolichyl-phosphate + UDP-glucose -> UDP + dolichyl-D-glucosyl-phosphate in the cytosol. UDPglucose:Dolichyl-Phosphate Beta-D-Glucosyltransferase (Liver) (EC 2.4.1.117), encoded by ALG5. PMID 8280060.
- dolichyl-D-glucosyl-phosphate [cytosol] -> dolichyl-D-glucosyl-phosphate [endoplasmic reticulum]. Dolichyl Beta-D-Glucosyl Phosphate Flippase (Liver), no gene assigned. PMID 12137737.
- dolichyl-D-glucosyl-phosphate + G00007 -> dolichyl-phosphate + G10598 + H+ in the endoplasmic reticulum. MAR07279 (EC 2.4.1.267), encoded by ALG6.
- dolichyl-phosphate + UDP-glucose -> dolichyl-D-glucosyl-phosphate + UDP in the endoplasmic reticulum. MAR07278 (EC 2.4.1.117), encoded by ALG5.
- dolichyl-D-glucosyl-phosphate + G10598 -> dolichyl-phosphate + G10599 + H+ in the endoplasmic reticulum. MAR07280 (EC 2.4.1.265), encoded by ALG8.
- dolichyl-D-glucosyl-phosphate + G10599 -> (Glc)3 (GlcNAc)2 (Man)9 (PP-Dol)1 + dolichyl-phosphate + H+ in the endoplasmic reticulum. MAR07281 (EC 2.4.1.256), encoded by ALG10 or ALG10B or ALG8.
- (Glc)3 (GlcNAc)2 (Man)9 (PP-Dol)1 + [protein]-L-asparagine -> (alpha-D-Glucosyl)3-(alpha-D-mannosyl)8-beta-D-mannosyl-diacetylchitobiosyl-L-asparagine (protein) + dolichyl-diphosphate + H+ in the endoplasmic reticulum. MAR07285 (EC 2.4.99.18), encoded by (RPN2 and DAD1 and STT3A and RPN1 and DDOST) or (TUSC3 and RPN2 and DAD1 and STT3B and RPN1 and DDOST).
- (alpha-D-Glucosyl)3-(alpha-D-mannosyl)8-beta-D-mannosyl-diacetylchitobiosyl-L-asparagine (protein) + H2O -> (alpha-D-Glucosyl)2-(alpha-D-mannosyl)8-beta-D-mannosyl-diacetylchitobiosyl-L-asparagine (protein) + glucose in the endoplasmic reticulum. MAR07286 (EC 3.2.1.106), encoded by MOGS.
- (alpha-D-Glucosyl)2-(alpha-D-mannosyl)8-beta-D-mannosyl-diacetylchitobiosyl-L-asparagine (protein) + H2O -> (alpha-D-Glucosyl)-(alpha-D-mannosyl)8-beta-D-mannosyl-diacetylchitobiosyl-L-asparagine (protein) + glucose in the endoplasmic reticulum. MAR07287 (EC 3.2.1.84), encoded by GANAB.
- (alpha-D-Glucosyl)-(alpha-D-mannosyl)8-beta-D-mannosyl-diacetylchitobiosyl-L-asparagine (protein) + H2O -> glucosyl-(alpha-D-mannosyl)7-beta-D-mannosyl-diacetylchitobiosyl-L-asparagine, isoform C (protein) + mannose in the endoplasmic reticulum. MAR07288, no gene assigned.
- glucosyl-(alpha-D-mannosyl)7-beta-D-mannosyl-diacetylchitobiosyl-L-asparagine, isoform C (protein) + H2O -> glucosyl-(alpha-D-mannosyl)6-beta-D-mannosyl-diacetylchitobiosyl-L-asparagine (protein) + mannose in the endoplasmic reticulum. MAR07291 (EC 3.2.1.113), encoded by MAN1A1 or MAN1C1 or MAN1B1 or MAN1A2.
- (alpha-D-Glucosyl)-(alpha-D-mannosyl)8-beta-D-mannosyl-diacetylchitobiosyl-L-asparagine (protein) + H2O -> glucosyl-(alpha-D-mannosyl)7-beta-D-mannosyl-diacetylchitobiosyl-L-asparagine, isoform B (protein) + mannose in the endoplasmic reticulum. MAR07289 (EC 3.2.1.113), encoded by MAN1A1 or MAN1C1 or MAN1B1 or MAN1A2. Closed in the default model.
- glucosyl-(alpha-D-mannosyl)7-beta-D-mannosyl-diacetylchitobiosyl-L-asparagine, isoform B (protein) + H2O -> glucosyl-(alpha-D-mannosyl)6-beta-D-mannosyl-diacetylchitobiosyl-L-asparagine (protein) + mannose in the endoplasmic reticulum. MAR07292, no gene assigned. Closed in the default model.
- (alpha-D-Glucosyl)-(alpha-D-mannosyl)8-beta-D-mannosyl-diacetylchitobiosyl-L-asparagine (protein) + H2O -> (alpha-D-mannosyl)8-beta-D-mannosyl-diacetylchitobiosyl-L-asparagine (protein) + glucose in the endoplasmic reticulum. MAR07290, no gene assigned. Closed in the default model.
- (alpha-D-mannosyl)8-beta-D-mannosyl-diacetylchitobiosyl-L-asparagine (protein) + H2O -> (alpha-D-mannosyl)7-beta-D-mannosyl-diacetylchitobiosyl-L-asparagine, isoform B (protein) + mannose in the endoplasmic reticulum. MAR07293 (EC 3.2.1.113), encoded by MAN1A1 or MAN1C1 or MAN1B1 or MAN1A2. Closed in the default model.
- dolichyl-diphosphate + H2O -> dolichyl-phosphate + H+ + Pi in the endoplasmic reticulum. MAR08691, encoded by DOLPP1.
- dolichyl-D-glucosyl-phosphate + H2O -> dolichyl-phosphate + glucose + H+ in the endoplasmic reticulum. MAR08692, no gene assigned. Closed in the default model.
- dolichyl-phosphate-D-mannose + G10595 -> dolichyl-phosphate + G10596 + H+ in the endoplasmic reticulum. MAR07275 (EC 2.4.1.259), encoded by (DPM1 and DPM2 and DPM3) or ALG9.
- dolichyl-phosphate-D-mannose + G10596 -> dolichyl-phosphate + G10597 + H+ in the endoplasmic reticulum. MAR07276 (EC 2.4.1.260), encoded by ALG12 or ALG3.
- dolichyl-phosphate-D-mannose + G10597 -> dolichyl-phosphate + G00007 + H+ in the endoplasmic reticulum. MAR07277 (EC 2.4.1.261), encoded by ALG9.
- (alpha-D-Glucosyl)3-(alpha-D-mannosyl)8-beta-D-mannosyl-diacetylchitobiosyl-L-asparagine (protein) + 4 H2O -> (alpha-D-mannosyl)7-beta-D-mannosyl-diacetylchitobiosyl-L-asparagine, isoform A (protein) + 3 glucose + mannose in the Golgi apparatus. MAR07301, no gene assigned. Closed in the default model.
- (alpha-D-mannosyl)7-beta-D-mannosyl-diacetylchitobiosyl-L-asparagine, isoform A (protein) + H2O -> (alpha-D-mannosyl)6-beta-D-mannosyl-diacetylchitobiosyl-L-asparagine (protein) (A) + mannose in the Golgi apparatus. MAR07310 (EC 3.2.1.113), encoded by MAN1A1 or MAN1C1 or MAN1B1 or MAN1A2. Closed in the default model.
- (alpha-D-mannosyl)6-beta-D-mannosyl-diacetylchitobiosyl-L-asparagine (protein) (A) + H2O -> (alpha-D-mannosyl)5-beta-D-mannosyl-diacetylchitobiosyl-L-asparagine (protein) (C) + mannose in the Golgi apparatus. MAR07315 (EC 3.2.1.113), encoded by MAN1A1 or MAN1C1 or MAN1B1 or MAN1A2. Closed in the default model.
- (alpha-D-mannosyl)5-beta-D-mannosyl-diacetylchitobiosyl-L-asparagine (protein) (C) + H2O -> (alpha-D-mannosyl)4-beta-D-mannosyl-diacetylchitobiosyl-L-asparagine (protein) + mannose in the Golgi apparatus. MAR07320 (EC 3.2.1.113), encoded by MAN1A1 or MAN1C1 or MAN1B1 or MAN1A2. Closed in the default model.
- (alpha-D-mannosyl)4-beta-D-mannosyl-diacetylchitobiosyl-L-asparagine (protein) + UDP-N-acetylglucosamine -> H+ + nm4masn + UDP in the Golgi apparatus. MAR07323 (EC 2.4.1.101), encoded by MGAT1.
- 2 H2O + nm4masn -> 2 mannose + nm2masn in the Golgi apparatus. MAR07324 (EC 3.2.1.114), encoded by MAN2A1 or MAN2A2.
- nm2masn + UDP-N-acetylglucosamine -> H+ + n2m2masn + UDP in the Golgi apparatus. MAR07325 (EC 2.4.1.143), encoded by MGAT2.
- n2m2masn + UDP-N-acetylglucosamine -> H+ + n2m2nmasn + UDP in the Golgi apparatus. MAR07326 (EC 2.4.1.144), encoded by MGAT3.
- n2m2masn + UDP-N-acetylglucosamine -> G00020 + H+ + UDP in the Golgi apparatus. MAR07327 (EC 2.4.1.145), encoded by MGAT4A or MGAT4B or MGAT4C.
- G00020 + UDP-N-acetylglucosamine -> G00021 + H+ + UDP in the Golgi apparatus. MAR07328 (EC 2.4.1.155), encoded by MGAT5.
- G00021 + UDP-N-acetylglucosamine -> G00022 + H+ + UDP in the Golgi apparatus. MAR07329 (EC 2.4.1.201), encoded by MGAT4C. PMID 10570912.
- GDP-L-fucose + n2m2masn -> fn2m2masn + GDP + H+ in the Golgi apparatus. MAR07332 (EC 2.4.1.68), encoded by FUT8. Closed in the default model.
- fn2m2masn + 2 UDP-galactose -> 2 H+ + l2fn2m2masn + 2 UDP in the Golgi apparatus. MAR07333 (EC 2.4.1.38), encoded by B4GALT1 or B4GALT2 or B4GALT5 or B4GALT3. Closed in the default model.
- 2 CMP-N-acetylneuraminate + l2fn2m2masn -> 2 CMP + 2 H+ + PA6 in the Golgi apparatus. MAR07334 (EC 2.4.99.1), encoded by ST6GAL1 or ST6GAL2. Closed in the default model.
- n2m2masn + UDP-N-acetylglucosamine -> H+ + n3m2masn + UDP in the Golgi apparatus. MAR08693 (EC 2.4.1.145), encoded by MGAT4A or MGAT4B or MGAT4C.
- n3m2masn + UDP-N-acetylglucosamine -> H+ + n4m2masn + UDP in the Golgi apparatus. MAR08694 (EC 2.4.1.155), encoded by MGAT5.
- n4m2masn + UDP-N-acetylglucosamine -> H+ + n5m2masn + UDP in the Golgi apparatus. MAR08695, no gene assigned.
- (alpha-D-mannosyl)7-beta-D-mannosyl-diacetylchitobiosyl-L-asparagine, isoform A (protein) + H2O -> (alpha-D-mannosyl)6-beta-D-mannosyl-diacetylchitobiosyl-L-asparagine (protein) (C) + mannose in the Golgi apparatus. MAR07313 (EC 3.2.1.113), encoded by MAN1A1 or MAN1C1 or MAN1B1 or MAN1A2. Closed in the default model.
- (alpha-D-mannosyl)6-beta-D-mannosyl-diacetylchitobiosyl-L-asparagine (protein) (C) + H2O -> (alpha-D-mannosyl)5-beta-D-mannosyl-diacetylchitobiosyl-L-asparagine (protein) (C) + mannose in the Golgi apparatus. MAR07319 (EC 3.2.1.113), encoded by MAN1A1 or MAN1C1 or MAN1B1 or MAN1A2. Closed in the default model.
- (alpha-D-Glucosyl)2-(alpha-D-mannosyl)8-beta-D-mannosyl-diacetylchitobiosyl-L-asparagine (protein) + 3 H2O -> (alpha-D-mannosyl)7-beta-D-mannosyl-diacetylchitobiosyl-L-asparagine, isoform A (protein) + 2 glucose + mannose in the Golgi apparatus. MAR07302, no gene assigned. Closed in the default model.
- (alpha-D-Glucosyl)-(alpha-D-mannosyl)8-beta-D-mannosyl-diacetylchitobiosyl-L-asparagine (protein) + 2 H2O -> (alpha-D-mannosyl)7-beta-D-mannosyl-diacetylchitobiosyl-L-asparagine, isoform A (protein) + glucose + mannose in the Golgi apparatus. MAR07303, no gene assigned. Closed in the default model.
- glucosyl-(alpha-D-mannosyl)7-beta-D-mannosyl-diacetylchitobiosyl-L-asparagine, isoform C (protein) + 2 H2O -> (alpha-D-mannosyl)6-beta-D-mannosyl-diacetylchitobiosyl-L-asparagine (protein) (C) + glucose + mannose in the Golgi apparatus. MAR07304, no gene assigned. Closed in the default model.
- glucosyl-(alpha-D-mannosyl)7-beta-D-mannosyl-diacetylchitobiosyl-L-asparagine, isoform B (protein) + 2 H2O -> (alpha-D-mannosyl)6-beta-D-mannosyl-diacetylchitobiosyl-L-asparagine (protein) (B2) + glucose + mannose in the Golgi apparatus. MAR07305, no gene assigned. Closed in the default model.
- (alpha-D-mannosyl)6-beta-D-mannosyl-diacetylchitobiosyl-L-asparagine (protein) (B2) + H2O -> (alpha-D-mannosyl)5-beta-D-mannosyl-diacetylchitobiosyl-L-asparagine (protein) (B1) + mannose in the Golgi apparatus. MAR07317 (EC 3.2.1.113), encoded by MAN1A1 or MAN1C1 or MAN1B1 or MAN1A2. Closed in the default model.
- (alpha-D-mannosyl)5-beta-D-mannosyl-diacetylchitobiosyl-L-asparagine (protein) (B1) + H2O -> (alpha-D-mannosyl)4-beta-D-mannosyl-diacetylchitobiosyl-L-asparagine (protein) + mannose in the Golgi apparatus. MAR07321 (EC 3.2.1.113), encoded by MAN1A1 or MAN1C1 or MAN1B1 or MAN1A2.
- (alpha-D-mannosyl)6-beta-D-mannosyl-diacetylchitobiosyl-L-asparagine (protein) (B2) + H2O -> (alpha-D-mannosyl)5-beta-D-mannosyl-diacetylchitobiosyl-L-asparagine (protein) (B2) + mannose in the Golgi apparatus. MAR07318 (EC 3.2.1.113), encoded by MAN1A1 or MAN1C1 or MAN1B1 or MAN1A2. Closed in the default model.
- (alpha-D-mannosyl)5-beta-D-mannosyl-diacetylchitobiosyl-L-asparagine (protein) (B2) + H2O -> (alpha-D-mannosyl)4-beta-D-mannosyl-diacetylchitobiosyl-L-asparagine (protein) + mannose in the Golgi apparatus. MAR07322 (EC 3.2.1.113), encoded by MAN1A1 or MAN1C1 or MAN1B1 or MAN1A2. Closed in the default model.
- glucosyl-(alpha-D-mannosyl)6-beta-D-mannosyl-diacetylchitobiosyl-L-asparagine (protein) + 2 H2O -> (alpha-D-mannosyl)5-beta-D-mannosyl-diacetylchitobiosyl-L-asparagine (protein) (B1) + glucose + mannose in the Golgi apparatus. MAR07306, no gene assigned.
- (alpha-D-mannosyl)8-beta-D-mannosyl-diacetylchitobiosyl-L-asparagine (protein) + H2O -> (alpha-D-mannosyl)7-beta-D-mannosyl-diacetylchitobiosyl-L-asparagine, isoform A (protein) + mannose in the Golgi apparatus. MAR07308 (EC 3.2.1.113), encoded by MAN1A1 or MAN1C1 or MAN1B1 or MAN1A2. Closed in the default model.
- (alpha-D-mannosyl)8-beta-D-mannosyl-diacetylchitobiosyl-L-asparagine (protein) + H2O -> (alpha-D-mannosyl)7-beta-D-mannosyl-diacetylchitobiosyl-L-asparagine, isoform C (protein) + mannose in the Golgi apparatus. MAR07309 (EC 3.2.1.113), encoded by MAN1A1 or MAN1C1 or MAN1B1 or MAN1A2. Closed in the default model.
- (alpha-D-mannosyl)7-beta-D-mannosyl-diacetylchitobiosyl-L-asparagine, isoform C (protein) + H2O -> (alpha-D-mannosyl)6-beta-D-mannosyl-diacetylchitobiosyl-L-asparagine (protein) (C) + mannose in the Golgi apparatus. MAR07314 (EC 3.2.1.113), encoded by MAN1A1 or MAN1C1 or MAN1B1 or MAN1A2. Closed in the default model.
- (alpha-D-mannosyl)7-beta-D-mannosyl-diacetylchitobiosyl-L-asparagine, isoform B (protein) + H2O -> (alpha-D-mannosyl)6-beta-D-mannosyl-diacetylchitobiosyl-L-asparagine (protein) (B1) + mannose in the Golgi apparatus. MAR07311 (EC 3.2.1.113), encoded by MAN1A1 or MAN1C1 or MAN1B1 or MAN1A2. Closed in the default model.
- (alpha-D-mannosyl)6-beta-D-mannosyl-diacetylchitobiosyl-L-asparagine (protein) (B1) + H2O -> (alpha-D-mannosyl)5-beta-D-mannosyl-diacetylchitobiosyl-L-asparagine (protein) (B1) + mannose in the Golgi apparatus. MAR07316 (EC 3.2.1.113), encoded by MAN1A1 or MAN1C1 or MAN1B1 or MAN1A2. Closed in the default model.
- (alpha-D-mannosyl)7-beta-D-mannosyl-diacetylchitobiosyl-L-asparagine, isoform B (protein) + H2O -> (alpha-D-mannosyl)6-beta-D-mannosyl-diacetylchitobiosyl-L-asparagine (protein) (B2) + mannose in the Golgi apparatus. MAR07312 (EC 3.2.1.113), encoded by MAN1A1 or MAN1C1 or MAN1B1 or MAN1A2. Closed in the default model.
- H2O + PA6 -> 6-deoxy-L-galactose + de-Fuc form of PA6 in the extracellular. MAR07580 (EC 3.2.1.51), encoded by FUCA2 or FUCA1. Closed in the default model.
- H2O + PA6 -> 6-deoxy-L-galactose + de-Fuc form of PA6 in the lysosome. MAR07582 (EC 3.2.1.51), encoded by FUCA2 or FUCA1. Closed in the default model.
- de-Fuc form of PA6 + H2O -> [protein]-L-asparagine + de-Fuc form of PA6 (wo peptide linkage) in the lysosome. MAR07574 (EC 3.5.1.26), encoded by AGA.
- de-Fuc form of PA6 (wo peptide linkage) + H2O -> de-Fuc, GlcNAc removed PA6 (wo peptide linkage) + N-acetylglucosamine in the lysosome. MAR07575 (EC 3.2.1.96), encoded by ENGASE.
- de-Fuc, GlcNAc removed PA6 (wo peptide linkage) + 2 H2O -> l2n2m2mn + 2 N-acetylneuraminate in the lysosome. MAR07576 (EC 3.4.16.5, 3.2.1.18, 3.2.1.23), encoded by CTSA or NEU2 or NEU3 or GLB1 or NEU4 or NEU1.
- 2 H2O + l2n2m2mn -> 2 galactose + n2m2mn in the lysosome. MAR07577 (EC 3.1.6.4, 3.2.1.18, 3.2.1.23, 3.4.16.5), encoded by CTSA and GALNS and GLB1 and NEU1.
- 2 H2O + n2m2mn -> (alpha-D-mannosyl)2-beta-D-mannosyl-N-acetylglucosamine + 2 N-acetylglucosamine in the lysosome. MAR07578 (EC 3.2.1.52), encoded by HEXB or HEXD or HEXA.
- (alpha-D-mannosyl)2-beta-D-mannosyl-N-acetylglucosamine + 2 H2O -> beta-1,4-mannose-N-acetylglucosamine + 2 mannose in the lysosome. MAR07428 (EC 3.2.1.24), encoded by MAN2B2 or MAN2B1 or MAN2C1.
- beta-1,4-mannose-N-acetylglucosamine + H2O -> mannose + N-acetylglucosamine in the lysosome. MAR07429 (EC 3.2.1.25), encoded by MANBA.
- H2O + n2m2nmasn -> [protein]-L-asparagine + n2m2nm in the lysosome. MAR07585 (EC 3.5.1.26), encoded by AGA.
- H2O + n2m2nm -> n2m2nmn + N-acetylglucosamine in the lysosome. MAR07586, encoded by ENGASE.
- 3 H2O + n2m2nmn -> (alpha-D-mannosyl)2-beta-D-mannosyl-N-acetylglucosamine + 3 N-acetylglucosamine in the lysosome. MAR07587 (EC 3.2.1.52), encoded by HEXB or HEXD or HEXA.
- PPi + trans,trans,cis-geranyl-geranyl-pp <-> dimethylallyl-PP + farnesyl-PP in the cytosol. MAR01532 (EC 2.5.1.10), encoded by GGPS1 or FDPS. PMID 9741684, 9054372.
- farnesyl-PP + isopentenyl-pPP -> PPi + trans,trans,cis-geranyl-geranyl-pp in the cytosol. Farnesyltranstransferase (Trans, Trans, Cis-Geranylgeranyl Diphosphate-Generating) (EC 6.3.2.17), no gene assigned.
- 16 isopentenyl-pPP + trans,trans,cis-geranyl-geranyl-pp -> dehydrodolichol-diphosphate + 16 PPi in the cytosol. MAR07254 (EC 2.5.1.87), encoded by DHDDS. Closed in the default model.
- dehydrodolichol-diphosphate + H2O -> dehydrodolichol-phosphate + H+ + Pi in the cytosol. MAR07258, no gene assigned. Closed in the default model.
- dehydrodolichol-phosphate + H2O -> dehydrodolichol + Pi in the cytosol. MAR07259, no gene assigned. Closed in the default model.
- dehydrodolichol + H+ + NADPH -> dolichol + NADP+ in the cytosol. MAR07260, no gene assigned. Closed in the default model.

Subsystem: N-glycan metabolism